KBase model GCF_000092825.1: genome-scale metabolic model of Segniliparus rotundus DSM 44985

The model has 1123 reactions, 1045 metabolites and 675 genes. Metabolites by compartment: cytosol 963, extracellular space 82.
The model file names no subsystems; reactions are grouped by the subsystem or pathway that their identifiers have in BiGG, VMH, KEGG or MetaCyc, so a group may be only a fragment of its pathway.

Subsystems (reactions, genes):
- Reactions with no subsystem: 214, 188
- Exchange and demand reactions: 84, 0
- Glycerophospholipid metabolism: 83, 15
- Transport: 58, 36
- Purine metabolism: 54, 51
- Fatty acid biosynthesis: 36, 30
- Pyrimidine metabolism: 35, 30
- Arginine and proline metabolism: 22, 22
- Glycine, serine and threonine metabolism: 21, 28
- Porphyrin and chlorophyll metabolism: 21, 14
- Phenylalanine, tyrosine and tryptophan biosynthesis: 19, 17
- Fatty acid elongation: 18, 11
- Lipopolysaccharide biosynthesis: 18, 0
- Glycolysis / Gluconeogenesis: 17, 24
- Transport, Inner Membrane: 17, 13
- Cysteine and methionine metabolism: 16, 17
- Valine, leucine and isoleucine degradation: 16, 23
- Histidine metabolism: 16, 19
- Ubiquinone and other terpenoid-quinone biosynthesis: 14, 9
- Folate biosynthesis: 13, 8
- Terpenoid backbone biosynthesis: 13, 7
- Inorganic Ion Transport and Metabolism: 12, 13
- Alanine, aspartate and glutamate metabolism: 12, 20
- Pentose phosphate pathway: 12, 12
- Pantothenate and CoA biosynthesis: 11, 9
- Nicotinate and nicotinamide metabolism: 11, 12
- Lipopolysaccharide Biosynthesis / Recycling: 10, 0
- Riboflavin metabolism: 9, 5
- Propanoate metabolism: 9, 8
- Oxidative Phosphorylation: 8, 15
- Citrate cycle (TCA cycle): 8, 8
- Valine, leucine and isoleucine biosynthesis: 8, 7
- Lysine biosynthesis: 8, 8
- Peptidoglycan biosynthesis: 7, 5
- Starch and sucrose metabolism: 7, 5
- One carbon pool by folate: 7, 4
- Nitrogen metabolism: 7, 6
- Fatty Acid Degradation: 7, 15
- Amino sugar and nucleotide sugar metabolism: 7, 8
- Pyruvate metabolism: 6, 7
- Streptomycin biosynthesis: 6, 5
- beta-Alanine metabolism: 6, 11
- Vitamin B6 metabolism: 6, 7
- Thiamine metabolism: 6, 6
- Cofactor and Prosthetic Group Biosynthesis: 5, 7
- Phenylalanine metabolism: 5, 5
- Methane metabolism: 4, 4
- Glyoxylate and dicarboxylate metabolism: 4, 10
- Sulfur metabolism: 4, 3
- Galactose metabolism: 4, 5
- Fructose and mannose metabolism: 4, 5
- Lysine degradation: 3, 7
- Inositol phosphate metabolism: 3, 2
- Transport, Outer Membrane Porin: 3, 6
- Carbon fixation in photosynthetic organisms: 3, 3
- Citric Acid Cycle: 3, 5
- D-Glutamine and D-glutamate metabolism: 3, 3
- Glutathione metabolism: 3, 7
- Naphthalene degradation: 3, 1
- Biotin metabolism: 3, 4
- Glycerolipid metabolism: 3, 8
- Benzoate degradation: 2, 3
- Cysteine Metabolism: 2, 5
- Tyrosine metabolism: 2, 1
- Transport, extracellular: 2, 1
- Pentose and glucuronate interconversions: 2, 2
- superpathway of chorismate metabolism: 2, 1
- adenosylcobalamin biosynthesis II (aerobic): 2, 2
- D-Alanine metabolism: 2, 1
- aerobic respiration I (cytochrome c): 2, 5
- long-chain fatty acid activation: 2, 11
- Valine, leucine, and isoleucine metabolism: 2, 4
- Lipid A-core biosynthesis (E. coli K-12): 2, 0
- Alternate Carbon Metabolism: 1, 2
- (aminomethyl)phosphonate degradation: 1, 1
- Methionine Metabolism: 1, 1
- Taurine and hypotaurine metabolism: 1, 1
- Polycyclic aromatic hydrocarbon degradation: 1, 1
- spermine and spermidine degradation I: 1, 1
- Transport, Vacuolar: 1, 0
- Purine and Pyrimidine Biosynthesis: 1, 1
- Cyanoamino acid metabolism: 1, 1
- glycerol degradation I: 1, 1
- Teichoic acid biosynthesis: 1, 1
- Peptidoglycan Metabolism: 1, 2
- superoxide radicals degradation: 1, 1
- choline-O-sulfate degradation: 1, 2
- TCA cycle VII (acetate-producers): 1, 1
- Dioxin degradation: 1, 1
- Lipids: 1, 1
- heterolactic fermentation: 1, 2
- ATP biosynthesis: 1, 6
- Butanoate metabolism: 1, 11
- ophiobolin F biosynthesis: 1, 1
- enterobacterial common antigen biosynthesis: 1, 1
- Quinone Biosynthesis: 1, 1
- pyruvate fermentation to hexanol (engineered): 1, 1
- pyruvate to cytochrome bo oxidase electron transfer: 1, 1
- L-valine degradation I: 1, 2
- Carbon fixation pathways in prokaryotes: 1, 4
- Channel-type facilitator: 1, 2
- trehalose biosynthesis I: 1, 1
- Nucleotide Metabolism: 1, 1
- arsenic detoxification (mammals): 1, 1
- superpathway of histidine, purine, and pyrimidine biosynthesis: 1, 1
- Respiration: 1, 2
- sedoheptulose bisphosphate bypass: 1, 1
- pyruvate fermentation to ethanol II: 1, 1
- Alternate Carbon: 1, 1
- pentose phosphate pathway (oxidative branch) I: 1, 1
- Fatty acid activation: 1, 11
- superpathway of (Kdo)2-lipid A biosynthesis: 1, 0
- Toluene degradation: 1, 0
- L-lysine biosynthesis I: 1, 0
- Threonine and Lysine Metabolism: 1, 0
- Fatty acid synthesis: 1, 0
- Synthesis and degradation of ketone bodies: 1, 0

Biomass reaction GramNegativeBiomass auto biomass: 35.5403 H2O + 40.1102 ATP + 0.00309647 NAD + 0.00309647 NADP + 0.00309647 CoA + 0.00309647 FAD + 0.00309647 Pyridoxal phosphate + 0.00309647 S-Adenosyl-L-methionine + 0.219088 L-Glutamate + 0.00309647 Heme + 0.00309647 Mn2+ + 0.50987 Glycine + 0.00309647 Zn2+ + 0.427934 L-Alanine + 0.135407 GTP + 0.285438 L-Lysine + 0.200831 L-Aspartate + 0.00309647 GSH + 0.00309647 Sulfate + 0.246697 L-Arginine + 0.0841036 CTP + 0.219088 L-Glutamine + 0.179456 L-Serine + 0.00309647 TPP + 0.00309647 Cu2+ + 0.127801 L-Methionine + 0.0908319 UTP + 0.00309647 Ca2+ + 0.0472019 L-Tryptophan + 0.154519 L-Phenylalanine + 0.120677 L-Tyrosine + 0.0761465 L-Cysteine + 0.00309647 Tetrahydrofolate + 0.00309647 Cl- + 0.375389 L-Leucine + 0.0106359 dATP + 0.00309647 Putrescine + 0.0792636 L-Histidine + 0.184355 L-Proline + 0.200831 L-Asparagine + 0.00309647 Co2+ + 0.352233 L-Valine + 0.211073 L-Threonine + 0.00309647 Calomide + 0.00309647 10-Formyltetrahydrofolate + 0.00309647 K+ + 0.00309647 Riboflavin + 0.0213999 dGTP + 0.00309647 Mg + 0.00309647 Spermidine + 0.241799 L-Isoleucine + 0.00309647 5-Methyltetrahydrofolate + 0.0213999 dCTP + 0.0106359 TTP + 0.00309647 Siroheme + 0.0250106 Bactoprenyl diphosphate + 0.00309647 Fe2+ + 0.00309647 fe3 + 0.00309647 ACP + 0.00309647 2-Demethylmenaquinone 8 + 0.0250106 core oligosaccharide lipid A + 0.00309647 Menaquinone 8 + 0.010648 phosphatidylethanolamine dioctadecanoyl + 0.010648 Phosphatidylglycerol dioctadecanoyl + 0.00309647 Ubiquinone-8 + 0.0250106 Peptidoglycan polymer (n subunits) + 0.010648 Diisoheptadecanoylphosphatidylethanolamine + 0.010648 Dianteisoheptadecanoylphosphatidylethanolamine + 0.010648 Diisoheptadecanoylphosphatidylglycerol + 0.010648 Dianteisoheptadecanoylphosphatidylglycerol + 0.010648 Stearoylcardiolipin (B. subtilis) + 0.010648 Isoheptadecanoylcardiolipin (B. subtilis) + 0.010648 Anteisoheptadecanoylcardiolipin (B. subtilis) + Protein biosynthesis + DNA replication + RNA transcription => 40 ADP + 39.9969 Phosphate + 0.48459 PPi + 40 H+ + 0.00309647 Dimethylbenzimidazole + 0.00309647 Cobinamide + Biomass + 0.00309647 apo-ACP + 0.0250106 Peptidoglycan polymer (n-1 subunits)